Oxidative Phosphorylation in Vibrio fluvialis
Subsystem of KBase model GCF_001558415.1, a genome-scale metabolic model of Vibrio fluvialis. It holds 13 reactions and 41 genes.
The model file names no subsystems; reactions are grouped by the subsystem or pathway that their identifiers have in BiGG, VMH, KEGG or MetaCyc, so a group may be only a fragment of its pathway.

- 2 H+ [cytosol] + H2 [cytosol] + Ubiquinone-8 [cytosol] → 2 H+ [extracellular space] + Ubiquinol-8 [cytosol]. hydrogenase (ubiquinone-8: 2 protons) (EC 1.18.99.1), encoded by AL536_RS11375 and AL536_RS02165 and AL536_RS15150.
- FADH2 + Ubiquinone-8 → FAD + H+ + Ubiquinol-8 in the cytosol. succinate dehyrdogenase, encoded by (AL536_RS21720 and AL536_RS21725 and AL536_RS10025 and AL536_RS10020) or AL536_RS10010 or AL536_RS10015.
- NADH + H+ + 2-Demethylmenaquinone 8 → NAD + 2-Demethylmenaquinol 8 in the cytosol. quinone reductase (EC 1.6.5.2, 1.6.5.3), encoded by AL536_RS15370 and AL536_RS04735.
- NADH [cytosol] + NADP [cytosol] + 2 H+ [extracellular space] ⇌ NAD [cytosol] + NADPH [cytosol] + 2 H+ [cytosol]. NAD(P) transhydrogenase (EC 1.6.1.1), encoded by (AL536_RS03635 and AL536_RS03640) or AL536_RS20970.
- L-Lactate + Ubiquinone-8 → Pyruvate + Ubiquinol-8 in the cytosol. lactate oxidation (EC 1.1.2.3), encoded by AL536_RS00755 and AL536_RS13195.
- H+ [cytosol] + (CH3)3NO [cytosol] + 2-Demethylmenaquinol 8 [extracellular space] ⇌ H2O [cytosol] + (CH3)3N [cytosol] + 2-Demethylmenaquinone 8 [extracellular space]. Trimethylamine N-oxide reductase (demethylmenaquinol 8), encoded by AL536_RS12245 or AL536_RS12250 or AL536_RS13930.
- H+ [cytosol] + (CH3)3NO [cytosol] + Menaquinol 8 [extracellular space] ⇌ H2O [cytosol] + (CH3)3N [cytosol] + Menaquinone 8 [extracellular space]. Trimethylamine N-oxide reductase (menaquinol 8), encoded by AL536_RS12245 or AL536_RS12250 or AL536_RS13930.
- 2 H+ [cytosol] + Nitrate [cytosol] + Ubiquinol-8 [cytosol] → H2O [cytosol] + 2 H+ [extracellular space] + Nitrite [cytosol] + Ubiquinone-8 [cytosol]. Nitrate reductase (Ubiquinol-8) (EC 1.7.99.4), encoded by AL536_RS11840 or (AL536_RS03930 and AL536_RS03920 and AL536_RS03935 and AL536_RS03925) or AL536_RS02985 or (AL536_RS02975 and AL536_RS02980 and AL536_RS13825).
- 2 H+ [cytosol] + Nitrate [cytosol] + Menaquinol 8 [cytosol] ⇌ H2O [cytosol] + 2 H+ [extracellular space] + Nitrite [cytosol] + Menaquinone 8 [cytosol]. Nitrate reductase (Menaquinol-8), encoded by AL536_RS11875 or AL536_RS11840 or (AL536_RS03930 and AL536_RS03920 and AL536_RS03935 and AL536_RS03925) or AL536_RS02985.
- NADH + H+ + Menaquinone 8 → NAD + Menaquinol 8 in the cytosol. NADH dehydrogenase (menaquinone-8 & 0 protons) (EC 1.6.5.3), encoded by AL536_RS15370 and AL536_RS04735.
- 0.5 O2 [cytosol] + 2 H+ [cytosol] + Menaquinol 8 [cytosol] → H2O [cytosol] + 2 H+ [extracellular space] + Menaquinone 8 [cytosol]. cytochrome oxidase bd (menaquinol-8: 2 protons), encoded by AL536_RS17940 or AL536_RS07485 or (AL536_RS11375 and AL536_RS15150 and AL536_RS02165) or AL536_RS17945 or AL536_RS07475 or (AL536_RS02170 and AL536_RS15145 and AL536_RS11380) or AL536_RS10010 or AL536_RS07470 or AL536_RS07480.
- Glycerol-3-phosphate + Menaquinone 8 → Glycerone-phosphate + Menaquinol 8 in the cytosol. glycerol-3-phosphate dehydrogenase (menaquinone-8) (EC 1.1.99.5), encoded by AL536_RS04350 or (AL536_RS02450 and AL536_RS02455).
- L-Lactate + Menaquinone 8 → Pyruvate + Menaquinol 8 in the cytosol. L-Lactate dehydrogenase (menaquinone) (EC 1.1.2.3), encoded by AL536_RS00755 and AL536_RS13195.